EMBL GEMs Microbacterium paraoxydans DSM 15019: Inorganic Ion Transport and Metabolism
Organism: Microbacterium paraoxydans DSM 15019
27 reactions and 17 genes.
The model file names no subsystems; reactions are grouped by the subsystem or pathway that their identifiers have in BiGG, VMH, KEGG or MetaCyc, so a group may be only a fragment of its pathway.

1. Calcium (Ca+2) transport out via proton antiport (periplasm)
   Calcium [cytosol] + H+ [periplasm] => H+ [cytosol] + Calcium [periplasm]
   Genes: WP_060923309.1

2. Cobalt (Co+2) ABC transporter (periplasm)
   ATP [cytosol] + Co2+ [cytosol] + H2O [cytosol] => ADP [cytosol] + H+ [cytosol] + Phosphate [cytosol] + Co2+ [periplasm]
   Genes: WP_060921757.1 or WP_082066357.1

3. Cobalt (Co+2) transport out via proton antiport (periplasm)
   Co2+ [cytosol] + H+ [periplasm] => H+ [cytosol] + Co2+ [periplasm]
   Genes: WP_045262765.1 or WP_060923535.1

4. Copper (Cu+2) ABC transporter (periplasm), EC 3.6.3.4
   ATP [cytosol] + Cu2+ [cytosol] + H2O [cytosol] => ADP [cytosol] + H+ [cytosol] + Phosphate [cytosol] + Cu2+ [periplasm]
   Genes: WP_060921757.1 or WP_060922296.1 or WP_082066357.1

5. FMNH2-dependent monooxygenase (methanesulfonate), EC 1.14.14.5
   Reduced FMN + Methanesulfonate + O2 => Formaldehyde + FMN + H+ + H2O + Sulfite  (cytosol)
   Genes: WP_060922894.1 or WP_083370900.1 or WP_083370955.1

6. Iron (II) transport in via proton symport (periplasm)
   Fe2+ [periplasm] + H+ [periplasm] => Fe2+ [cytosol] + H+ [cytosol]
   Genes: WP_060921540.1

7. Fe-enterobactin transport via ABC system (periplasm), EC 3.6.3.34
   ATP [cytosol] + H2O [cytosol] + Fe-enterobactin [periplasm] => ADP [cytosol] + Fe-enterobactin [cytosol] + H+ [cytosol] + Phosphate [cytosol]

8. Fe-enterobactin reduction (Fe(III)-unloading)
   2 Fe-enterobactin + Reduced FMN => 2 Enterochelin + 2 Fe2+ + FMN + 2 H+  (cytosol)

9. Enterochelin transport (secretion periplasm)
   Enterochelin [periplasm] + H+ [periplasm] => H+ [cytosol] + Enterochelin [extracellular space]
   Genes: AC5LWX_RS13040 [WP_060923074_1]

10. Potassium transport out via proton antiport (periplasm)
   Potassium [cytosol] + H+ [periplasm] => H+ [cytosol] + Potassium [periplasm]
   Genes: WP_060922403.1 or WP_060923309.1

11. Magnesium (Mg+2) transport in/out via proton antiport (periplasm)
   2 H+ [cytosol] + Magnesium [periplasm] <=> Magnesium [cytosol] + 2 H+ [periplasm]

12. Magnesium (Mg+2) ABC transporter (ubtake, periplasm), EC 3.6.3.2
   ATP [cytosol] + H2O [cytosol] + Magnesium [periplasm] => ADP [cytosol] + H+ [cytosol] + Magnesium [cytosol] + Phosphate [cytosol]
   Genes: AC5LWX_RS05810 [WP_060923132_1]

13. Manganese (Mn+2) transport out via proton antiport (periplasm)
   Mn2+ [cytosol] + H+ [periplasm] => H+ [cytosol] + Mn2+ [periplasm]
   Genes: WP_045262765.1 or WP_060923535.1

14. Sodium proton antiporter (H:NA is 2) (periplasm)
   Sodium [cytosol] + 2 H+ [periplasm] => 2 H+ [cytosol] + Sodium [periplasm]
   Genes: WP_060921615.1

15. Sodium transport out via proton antiport (cytoplasm to periplasm)
   Sodium [cytosol] + H+ [periplasm] => H+ [cytosol] + Sodium [periplasm]
   Genes: WP_060922403.1 or WP_060923309.1

16. Ammonia reversible transport (periplasm)
   Ammonium [periplasm] <=> Ammonium [cytosol]
   Genes: none (spontaneous)

17. NO transport (diffusion)
   Nitric oxide [periplasm] <=> Nitric oxide [cytosol]
   Genes: none (spontaneous)

18. Phosphate transport via ABC system (uptake, periplasm), EC 3.6.3.27
   ATP [cytosol] + H2O [cytosol] + Phosphate [periplasm] => ADP [cytosol] + H+ [cytosol] + 2 Phosphate [cytosol]
   Genes: AC5LWX_RS13040 [WP_060923074_1] and pstC [WP_060923075_1] and pstA [WP_060923076_1] and WP_081859936.1

19. Cadmium (Cd+2) ABC transporter (periplasm), EC 3.6.3.46
   ATP [cytosol] + Cadmium [cytosol] + H2O [cytosol] => ADP [cytosol] + H+ [cytosol] + Phosphate [cytosol] + Cadmium [periplasm]
   Genes: WP_060921757.1 or WP_082066357.1

20. Cadmium (+2) transport in via permease (no H+)
   Cadmium [periplasm] => Cadmium [cytosol]

21. Cadmium (Cd+2) transport out via proton antiport (periplasm)
   Cadmium [cytosol] + H+ [periplasm] => H+ [cytosol] + Cadmium [periplasm]
   Genes: WP_045262765.1 or WP_060923535.1

22. Nickle (Ni+2) ABC transporter (periplasm), EC 3.6.3.24
   ATP [cytosol] + H2O [cytosol] + Nickel [cytosol] => ADP [cytosol] + H+ [cytosol] + Phosphate [cytosol] + Nickel [periplasm]
   Genes: WP_060921757.1 or WP_082066357.1

23. Nickel (+2) transport in via permease (no H+)
   Nickel [periplasm] => Nickel [cytosol]

24. Nickle (Ni+2) transport out via proton antiport (periplasm)
   Nickel [cytosol] + H+ [periplasm] => H+ [cytosol] + Nickel [periplasm]
   Genes: WP_045262765.1 or WP_060923535.1

25. Zinc (Zn+2) ABC transporter, efflux (periplasm), EC 3.6.3.5
   ATP [cytosol] + H2O [cytosol] + Zinc [cytosol] => ADP [cytosol] + H+ [cytosol] + Phosphate [cytosol] + Zinc [periplasm]
   Genes: WP_060921757.1 or WP_082066357.1

26. Zinc transport in via permease (no H+)
   Zinc [periplasm] => Zinc [cytosol]

27. Zinc (Zn+2) transport out via proton antiport (periplasm)
   Zinc [cytosol] + H+ [periplasm] => H+ [cytosol] + Zinc [periplasm]
   Genes: WP_045262765.1 or WP_060923535.1